One subsystem of Model Exported from COBRA Toolbox (hongzhonglu/yeast_GEM_multi_omics_analysis), a genome-scale metabolic model of Saccharomyces cerevisiae S288C: 5 reactions and 1 gene.

1. catalase
   2 hydrogen peroxide => 2 H2O + oxygen  (cytoplasm)
   Genes: CTT1 [YGR088W]
   Note: KEGG ID curated (PR #220)

2. 2-phosphoglycolate phosphohydrolase
   H2O + 2-phosphoglycolate => phosphate + glycolate  (cytoplasm)

3. 3-oxalomalate glyoxylate-lyase (oxaloacetate-forming)
   3-oxalomalate(3-) <=> glyoxylate + oxaloacetate  (cytoplasm)

4. seed:rxn00681
   CoA + H+ + 2-hydroxyglutarate <=> glyoxylate + H2O + propionyl-CoA  (cytoplasm)
   Note: metabolites observed in metabolomics data (PR #156) | model.S(400,3932) curated (PR #222) | model.S(601,3932) curated (PR #222) | model.S(610,3932) curated (PR #222)

5. malate/beta-methylmalate synthase
   glyoxylate + H2O + propionyl-CoA => CoA + H+ + (2R,3S)-3-methylmalate  (cytoplasm)
   Note: metabolites observed in metabolomics data (PR #156)

Subsystem: Glyoxylate and dicarboxylate metabolism